Fatty acid activation in Ruminococcus champanellensis 18P13 JCM 17042 type strain 18P13
Subsystem of EMBL GEMs Ruminococcus champanellensis 18P13 JCM 17042 type strain 18P13, a genome-scale metabolic model of Ruminococcus champanellensis 18P13 JCM 17042 type strain 18P13. It holds 3 reactions and 3 genes.
The model file names no subsystems; reactions are grouped by the subsystem or pathway that their identifiers have in BiGG, VMH, KEGG or MetaCyc, so a group may be only a fragment of its pathway.

- ATP + Coenzyme A + Hexadecanoate (n-C16:0) → AMP + Palmitoyl-CoA (n-C16:0CoA) + Diphosphate in the cytosol. Fatty acid  CoA ligase  hexadecanoate (EC 6.2.1.3), encoded by RUM_RS02690 [WP_015557685_1] or RUM_RS05500 [WP_015558201_1] or RUM_RS06380 [WP_015558348_1].
- ATP + Coenzyme A + Hexadecenoate (n-C16:1) → AMP + Hexadecenoyl-CoA (n-C16:1CoA) + Diphosphate in the cytosol. Fatty acid  CoA ligase  hexadecenoate, encoded by RUM_RS02690 [WP_015557685_1] or RUM_RS05500 [WP_015558201_1] or RUM_RS06380 [WP_015558348_1].
- ATP + Coenzyme A + Octadecenoate (n-C18:1) → AMP + Octadecenoyl-CoA (n-C18:1CoA) + Diphosphate in the cytosol. Fatty acid  CoA ligase  octadecenoate, encoded by RUM_RS02690 [WP_015557685_1] or RUM_RS05500 [WP_015558201_1] or RUM_RS06380 [WP_015558348_1].